RNA polymerase - Burkholderia thailandensis E444
KEGG pathway btj03020
Organism: Burkholderia thailandensis E444 (Prokaryotes > Bacteria > Betaproteobacteria > Burkholderia)
Projected from a reference pathway through KEGG orthologs, so not all of it need apply to this organism.
Class: Genetic Information Processing > Transcription

[Genes]
- rpoB (BTJ_2686): DNA-directed RNA polymerase, beta subunit [K03043; EC 2.7.7.6]
- rpoC (BTJ_2687): DNA-directed RNA polymerase, beta' subunit [K03046; EC 2.7.7.6]
- rpoA (BTJ_2720): DNA-directed RNA polymerase, alpha subunit [K03040; EC 2.7.7.6]
- rpoZ (BTJ_3351): DNA-directed RNA polymerase, omega subunit [K03060; EC 2.7.7.6]
